# Biosynthesis of secondary metabolites - Burkholderia thailandensis E254 (part 3 of 3)
KEGG pathway bthe01110
Organism: Burkholderia thailandensis E254 (Prokaryotes > Bacteria > Betaproteobacteria > Burkholderia)
Derived from the reference map by orthology, which does not show that the pathway is active here.

Further reactions
Phosphatidyl-N-dimethylethanolamine <=> Phosphatidylcholine. S-Adenosyl-L-methionine + Phosphatidyl-N-dimethylethanolamine <=> S-Adenosyl-L-homocysteine + Phosphatidylcholine (R01320, EC 2.1.1.71). Catalysed by phosphatidylethanolamine/phosphatidyl-N-methylethanolamine N-methyltransferase: BTN_87.
ADP <=> ATP. ATP + NDP <=> ADP + Nucleoside triphosphate (R00331, EC 2.7.4.6). Catalysed by nucleoside-diphosphate kinase: BTN_2860.
L-Glutamate 5-semialdehyde <=> L-Glutamyl 5-phosphate. L-Glutamate 5-semialdehyde + Orthophosphate + NADP+ <=> L-Glutamyl 5-phosphate + NADPH + H+ (R03313, EC 1.2.1.41). Catalysed by glutamate-5-semialdehyde dehydrogenase: proA (BTN_481).
N-Acetyl-L-glutamate 5-semialdehyde <=> N-Acetyl-L-glutamate 5-phosphate. N-Acetyl-L-glutamate 5-semialdehyde + Orthophosphate + NADP+ <=> N-Acetyl-L-glutamate 5-phosphate + NADPH + H+ (R03443, EC 1.2.1.38). Catalysed by N-acetyl-gamma-glutamyl-phosphate reductase: argC (BTN_822).
S-Adenosylmethioninamine + Putrescine <=> Spermidine. S-Adenosylmethioninamine + Putrescine <=> 5'-Methylthioadenosine + Spermidine (R01920, EC 2.5.1.16). Catalysed by spermidine synthase: BTN_3676, BTN_500.
sn-Glycerol 3-phosphate <=> Glycerone phosphate. sn-Glycerol 3-phosphate + NAD+ <=> Glycerone phosphate + NADH + H+ (R00842, EC 1.1.1.94). Catalysed by glycerol-3-phosphate dehydrogenase (NAD(P)+): BTN_1432.
sn-Glycerol 3-phosphate <=> Glycerone phosphate. sn-Glycerol 3-phosphate + NADP+ <=> Glycerone phosphate + NADPH + H+ (R00844, EC 1.1.1.94). Catalysed by glycerol-3-phosphate dehydrogenase (NAD(P)+): BTN_1432.
sn-Glycerol 3-phosphate <=> Glycerone phosphate. sn-Glycerol 3-phosphate + FAD <=> Glycerone phosphate + FADH2 (R00848, EC 1.1.5.3). Catalysed by glycerol-3-phosphate dehydrogenase: BTN_1611.
sn-Glycerol 3-phosphate <=> 1-Acyl-sn-glycerol 3-phosphate. Acyl phosphate + sn-Glycerol 3-phosphate <=> 1-Acyl-sn-glycerol 3-phosphate + Orthophosphate (R12241, EC 2.3.1.275). Catalysed by acyl phosphate:glycerol-3-phosphate acyltransferase: plsY (BTN_1737).
D-Ribulose 5-phosphate <=> D-Xylulose 5-phosphate (R01529, EC 5.1.3.1). Catalysed by ribulose-phosphate 3-epimerase: rpe (BTN_607).
2-Polyprenyl-6-methoxyphenol <=> 2-Polyprenyl-6-methoxy-1,4-benzoquinone. 2-Polyprenyl-6-methoxyphenol + Oxygen <=> 2-Polyprenyl-6-methoxy-1,4-benzoquinone + H2O (R08773, EC 1.14.13.-). Catalysed by 2-octaprenyl-6-methoxyphenol hydroxylase: BTN_442.
2-Polyprenyl-6-methoxy-1,4-benzoquinone <=> 2-Polyprenyl-3-methyl-6-methoxy-1,4-benzoquinone. 2-Polyprenyl-6-methoxy-1,4-benzoquinone + S-Adenosyl-L-methionine <=> 2-Polyprenyl-3-methyl-6-methoxy-1,4-benzoquinone + S-Adenosyl-L-homocysteine (R08774). Catalysed by demethylmenaquinone methyltransferase / 2-methoxy-6-polyprenyl-1,4-benzoquinol methylase: BTN_1566.
2-Polyprenyl-3-methyl-6-methoxy-1,4-benzoquinone <=> 2-Polyprenyl-3-methyl-5-hydroxy-6-methoxy-1,4-benzoquinone. 2-Polyprenyl-3-methyl-6-methoxy-1,4-benzoquinone + Reduced acceptor + Oxygen <=> 2-Polyprenyl-3-methyl-5-hydroxy-6-methoxy-1,4-benzoquinone + Acceptor + H2O (R08775, EC 1.14.13.-). Catalysed by 3-demethoxyubiquinol 3-hydroxylase: BTN_585.
D-Fructose 6-phosphate <=> D-Fructose 1,6-bisphosphate. ATP + D-Fructose 6-phosphate <=> ADP + D-Fructose 1,6-bisphosphate (R00756, EC 2.7.1.11). Catalysed by 6-phosphofructokinase 2: BTN_5198.
D-Fructose 1,6-bisphosphate <=> Glycerone phosphate + D-Glyceraldehyde 3-phosphate (R01068, EC 4.1.2.13). Catalysed by fructose-bisphosphate aldolase, class II: fba (BTN_1673).
D-Glyceraldehyde 3-phosphate <=> Glycerone phosphate (R01015, EC 5.3.1.1). Catalysed by triosephosphate isomerase (TIM): tpiA (BTN_2070).
D-Glyceraldehyde 3-phosphate <=> 3-Phospho-D-glyceroyl phosphate. D-Glyceraldehyde 3-phosphate + Orthophosphate + NAD+ <=> 3-Phospho-D-glyceroyl phosphate + NADH + H+ (R01061, EC 1.2.1.12). Catalysed by glyceraldehyde 3-phosphate dehydrogenase (phosphorylating): gap (BTN_498).
D-Glyceraldehyde 3-phosphate + D-Fructose 6-phosphate <=> D-Erythrose 4-phosphate + D-Xylulose 5-phosphate. D-Fructose 6-phosphate + D-Glyceraldehyde 3-phosphate <=> D-Erythrose 4-phosphate + D-Xylulose 5-phosphate (R01067, EC 2.2.1.1). Catalysed by transketolase: BTN_3120, BTN_3121, tkt (BTN_499).
D-Glyceraldehyde 3-phosphate + Sedoheptulose 7-phosphate <=> D-Xylulose 5-phosphate + D-Ribose 5-phosphate. Sedoheptulose 7-phosphate + D-Glyceraldehyde 3-phosphate <=> D-Ribose 5-phosphate + D-Xylulose 5-phosphate (R01641, EC 2.2.1.1). Catalysed by transketolase: BTN_3120, BTN_3121, tkt.
D-Ribose 5-phosphate <=> 5-Phospho-alpha-D-ribose 1-diphosphate. ATP + D-Ribose 5-phosphate <=> AMP + 5-Phospho-alpha-D-ribose 1-diphosphate (R01049, EC 2.7.6.1). Catalysed by ribose-phosphate pyrophosphokinase: prs (BTN_1486), prs (BTN_3374).
D-Ribose 5-phosphate <=> D-Ribulose 5-phosphate (R01056, EC 5.3.1.6). Catalysed by ribose 5-phosphate isomerase A: rpiA (BTN_2576).
D-Glyceraldehyde 3-phosphate + Sedoheptulose 7-phosphate <=> D-Erythrose 4-phosphate + D-Fructose 6-phosphate. Sedoheptulose 7-phosphate + D-Glyceraldehyde 3-phosphate <=> D-Erythrose 4-phosphate + D-Fructose 6-phosphate (R08575, EC 2.2.1.2). Catalysed by transaldolase: tal (BTN_1971).
D-Fructose 6-phosphate <=> D-Fructose 1,6-bisphosphate. D-Fructose 1,6-bisphosphate + H2O <=> D-Fructose 6-phosphate + Orthophosphate (R00762, EC 3.1.3.11). Catalysed by fructose-1,6-bisphosphatase I: BTN_111.
L-2-Aminoadipate <=> 2-Oxoadipate. L-2-Aminoadipate + 2-Oxoglutarate <=> 2-Oxoadipate + L-Glutamate (R01939, EC 2.6.1.39). Catalysed by 2-aminoadipate transaminase: BTN_1960, BTN_5670.
2-Oxoadipate <=> Glutaryl-CoA. 2-Oxoadipate + CoA + NAD+ <=> Glutaryl-CoA + CO2 + NADH + H+ (R01933, EC 1.2.1.-). Catalysed by dihydrolipoyl dehydrogenase: lpdA; 2-oxoglutarate dehydrogenase E2 component (dihydrolipoamide succinyltransferase): sucB.
Glutaryl-CoA <=> Crotonoyl-CoA. Glutaryl-CoA + Electron-transferring flavoprotein <=> Crotonoyl-CoA + Reduced electron-transferring flavoprotein + CO2 (R02488, EC 1.3.8.6). Catalysed by glutaryl-CoA dehydrogenase: BTN_306.
Indole <=> L-Tryptophan. L-Serine + Indole <=> L-Tryptophan + H2O (R00674, EC 4.2.1.20). Catalysed by tryptophan synthase alpha chain: trpA; tryptophan synthase beta chain: trpB.
L-Arginine <=> L-Citrulline. L-Arginine + H2O <=> L-Citrulline + Ammonia (R00552, EC 3.5.3.6). Catalysed by arginine deiminase: arcA (BTN_2704).
L-Arginine <=> Agmatine. L-Arginine <=> Agmatine + CO2 (R00566, EC 4.1.1.19). Catalysed by arginine decarboxylase: BTN_1871.
Agmatine <=> Putrescine. Agmatine + H2O <=> Putrescine + Urea (R01157, EC 3.5.3.11). Catalysed by agmatinase: speB (BTN_4348).
Isocitrate <=> Oxalosuccinate. Isocitrate + NADP+ <=> Oxalosuccinate + NADPH + H+ (R01899, EC 1.1.1.42). Catalysed by isocitrate dehydrogenase: icd (BTN_1767).
Oxalosuccinate <=> 2-Oxoglutarate. Oxalosuccinate <=> 2-Oxoglutarate + CO2 (R00268, EC 1.1.1.42). Catalysed by isocitrate dehydrogenase: icd.
(S)-Malate <=> Fumarate. (S)-Malate <=> Fumarate + H2O (R01082, EC 4.2.1.2). Catalysed by fumarate hydratase, class I: BTN_4423; fumarate hydratase, class II: fumC (BTN_31).
D-Glucose 1-phosphate <=> alpha-D-Glucose 6-phosphate (R00959, EC 5.4.2.2). Catalysed by phosphomannomutase / phosphoglucomutase: BTN_225.
alpha-D-Glucose 6-phosphate <=> beta-D-Glucose 6-phosphate (R02739, EC 5.3.1.9). Catalysed by glucose-6-phosphate isomerase: BTN_2955.
beta-D-Glucose 6-phosphate <=> D-Glucono-1,5-lactone 6-phosphate. beta-D-Glucose 6-phosphate + NADP+ <=> D-Glucono-1,5-lactone 6-phosphate + NADPH + H+ (R02736, EC 1.1.1.363, 1.1.1.49). Catalysed by glucose-6-phosphate 1-dehydrogenase: zwf (BTN_164).
D-Glucono-1,5-lactone 6-phosphate <=> 6-Phospho-D-gluconate. D-Glucono-1,5-lactone 6-phosphate + H2O <=> 6-Phospho-D-gluconate (R02035, EC 3.1.1.31). Catalysed by 6-phosphogluconolactonase: BTN_166; 6-phosphogluconolactonase: BTN_1984.
6-Phospho-D-gluconate <=> D-Ribulose 5-phosphate. 6-Phospho-D-gluconate + NADP+ <=> D-Ribulose 5-phosphate + CO2 + NADPH + H+ (R01528, EC 1.1.1.44). Catalysed by 6-phosphogluconate dehydrogenase: gnd (BTN_5410).
6-Phospho-D-gluconate <=> D-Ribulose 5-phosphate. 6-Phospho-D-gluconate + NAD+ <=> D-Ribulose 5-phosphate + CO2 + NADH + H+ (R10221, EC 1.1.1.343). Catalysed by 6-phosphogluconate dehydrogenase: gnd.
beta-D-Glucose 6-phosphate <=> D-Glucono-1,5-lactone 6-phosphate. beta-D-Glucose 6-phosphate + NAD+ <=> D-Glucono-1,5-lactone 6-phosphate + NADH + H+ (R10907, EC 1.1.1.363). Catalysed by glucose-6-phosphate 1-dehydrogenase: zwf.
alpha-D-Glucose 6-phosphate <=> beta-D-Fructose 6-phosphate (R02740, EC 5.3.1.9). Catalysed by glucose-6-phosphate isomerase: BTN_2955.
alpha-D-Glucose 6-phosphate <=> D-Fructose 6-phosphate (R13199, EC 5.3.1.9). Catalysed by glucose-6-phosphate isomerase: BTN_2955.
D-Glucose 1-phosphate <=> D-Glucose 6-phosphate (R08639, EC 5.4.2.2). Catalysed by phosphomannomutase / phosphoglucomutase: BTN_225.
D-Glucose 6-phosphate <=> D-Glucose. ATP + D-Glucose <=> ADP + D-Glucose 6-phosphate (R00299, EC 2.7.1.2). Catalysed by glucokinase: glk (BTN_167).
D-Glucose <=> D-Glucono-1,5-lactone. D-Glucose + Quinone <=> D-Glucono-1,5-lactone + Hydroquinone (R00305, EC 1.1.5.9). Catalysed by glucose dehydrogenase: BTN_3508.
D-Gluconic acid <=> 6-Phospho-D-gluconate. ATP + D-Gluconic acid <=> ADP + 6-Phospho-D-gluconate (R01737, EC 2.7.1.12). Catalysed by gluconokinase: BTN_475, BTN_5139.
D-Glucose 6-phosphate <=> D-Fructose 6-phosphate (R00771, EC 5.3.1.9). Catalysed by glucose-6-phosphate isomerase: BTN_2955.
1D-myo-Inositol 3-phosphate <=> myo-Inositol. 1D-myo-Inositol 3-phosphate + H2O <=> myo-Inositol + Orthophosphate (R01187, EC 3.1.3.25). Catalysed by myo-inositol-1(or 4)-monophosphatase: BTN_3149.
myo-Inositol <=> 2,4,6/3,5-Pentahydroxycyclohexanone. myo-Inositol + NAD+ <=> 2,4,6/3,5-Pentahydroxycyclohexanone + NADH + H+ (R01183, EC 1.1.1.18). Catalysed by myo-inositol 2-dehydrogenase / D-chiro-inositol 1-dehydrogenase: BTN_2457, BTN_2458.
Starch <=> D-Glucose 1-phosphate. Starch + Orthophosphate <=> Amylose + D-Glucose 1-phosphate (R02111, EC 2.4.1.1). Catalysed by glycogen phosphorylase: glgP (BTN_3931).
alpha,alpha-Trehalose <=> D-Glucose. alpha,alpha-Trehalose + H2O <=> 2 D-Glucose (R00010, EC 3.2.1.28). Catalysed by alpha,alpha-trehalase: BTN_4165.
L-Homoserine <=> O-Succinyl-L-homoserine. Succinyl-CoA + L-Homoserine <=> CoA + O-Succinyl-L-homoserine (R01777, EC 2.3.1.46). Catalysed by homoserine O-acetyltransferase/O-succinyltransferase: metX (BTN_1175).
Succinate <=> Succinyl-CoA. ATP + Succinate + CoA <=> ADP + Orthophosphate + Succinyl-CoA (R00405, EC 6.2.1.5). Catalysed by succinyl-CoA synthetase alpha subunit: sucD (BTN_1655); succinyl-CoA synthetase beta subunit: sucC (BTN_1654).
Succinate <=> Fumarate. Quinone + Succinate <=> Hydroquinone + Fumarate (R02164, EC 1.3.5.1). Catalysed by succinate dehydrogenase flavoprotein subunit: sdhA (BTN_5441); succinate dehydrogenase iron-sulfur subunit: BTN_5147, BTN_5442; succinate dehydrogenase cytochrome b subunit: sdhC (BTN_5439); succinate dehydrogenase membrane anchor subunit: sdhD (BTN_5440).
Succinate <=> Succinyl-CoA. Succinyl-CoA + Acetate <=> Acetyl-CoA + Succinate (R10343, EC 2.8.3.18). Catalysed by succinyl-CoA:acetate CoA-transferase: BTN_4310.
L-Threonine <=> Glycine. L-Threonine <=> Glycine + Acetaldehyde (R00751, EC 4.1.2.48). Catalysed by threonine aldolase: BTN_4555.
L-Threonine <=> 2-Oxobutanoate. L-Threonine <=> 2-Oxobutanoate + Ammonia (R00996, EC 4.3.1.19). Catalysed by threonine dehydratase: ilvA, psdht.
beta-Citronellol <=> (R)-(+)-Citronellal. beta-Citronellol + NAD+ <=> (R)-(+)-Citronellal + NADH + H+ (R10125, EC 1.1.1.-). Catalysed by citronellol/citronellal dehydrogenase: BTN_5079.
Penicillin <=> 6-Aminopenicillanate. Penicillin + H2O <=> Carboxylate + 6-Aminopenicillanate (R02170, EC 3.5.1.11). Catalysed by penicillin G amidase: BTN_1640.
Penicillin <=> Penicilloic acid. Penicillin + H2O <=> Penicilloic acid (R06363, EC 3.5.2.6). Catalysed by beta-lactamase class A: bla (BTN_3473).
Fe-coproporphyrin III <=> Coproporphyrin III. Fe-coproporphyrin III + 2 H+ <=> Coproporphyrin III + Fe2+ (R11329, EC 4.99.1.9). Catalysed by protoporphyrin/coproporphyrin ferrochelatase: hemH.
Aminofructose 6-phosphate <=> Iminoerythrose 4-phosphate. Aminofructose 6-phosphate + D-Ribose 5-phosphate <=> Iminoerythrose 4-phosphate + Sedoheptulose 7-phosphate (R06590, EC 2.2.1.1). Catalysed by transketolase: BTN_3120, BTN_3121, tkt.
AMP <=> ADP. ATP + AMP <=> 2 ADP (R00127, EC 2.7.4.3). Catalysed by adenylate kinase: adk (BTN_1746).
IMP <=> 1-(5'-Phosphoribosyl)-5-formamido-4-imidazolecarboxamide. IMP + H2O <=> 1-(5'-Phosphoribosyl)-5-formamido-4-imidazolecarboxamide (R01127, EC 3.5.4.10). Catalysed by phosphoribosylaminoimidazolecarboxamide formyltransferase / IMP cyclohydrolase: purH (BTN_445).
IMP <=> Xanthosine 5'-phosphate. IMP + NAD+ + H2O <=> Xanthosine 5'-phosphate + NADH + H+ (R01130, EC 1.1.1.205). Catalysed by IMP dehydrogenase: guaB (BTN_3027).
Xanthosine 5'-phosphate <=> Xanthine. Xanthosine 5'-phosphate + Diphosphate <=> Xanthine + 5-Phospho-alpha-D-ribose 1-diphosphate (R02142, EC 2.4.2.8). Catalysed by hypoxanthine phosphoribosyltransferase: BTN_543.
Xanthosine 5'-phosphate <=> Xanthosine. Xanthosine 5'-phosphate + H2O <=> Xanthosine + Orthophosphate (R02719, EC 3.1.3.5). Catalysed by 5'/3'-nucleotidase: surE (BTN_2868).
L-Asparagine <=> L-Aspartate. L-Asparagine + H2O <=> L-Aspartate + Ammonia (R00485, EC 3.5.1.1). Catalysed by L-asparaginase: ansA (BTN_2921); L-asparaginase / beta-aspartyl-peptidase: iaaA (BTN_3818).
Sulfate <=> Adenylyl sulfate. ATP + Sulfate <=> Diphosphate + Adenylyl sulfate (R00529, EC 2.7.7.4). Catalysed by sulfate adenylyltransferase subunit 1: cysN (BTN_1829); sulfate adenylyltransferase subunit 2: cysD (BTN_1828), cysD (BTN_3115).
L-Asparagine <=> L-Aspartate. ATP + L-Aspartate + L-Glutamine + H2O <=> AMP + Diphosphate + L-Asparagine + L-Glutamate (R00578, EC 6.3.5.4). Catalysed by asparagine synthase (glutamine-hydrolysing): asnB (BTN_4162), asnB (BTN_5022).
N-Acetylornithine <=> L-Ornithine. N-Acetylornithine + H2O <=> Acetate + L-Ornithine (R00669, EC 3.5.1.16). Catalysed by acetylornithine deacetylase: argE (BTN_2998).
Ethanol <=> Acetaldehyde. Ethanol + NADP+ <=> Acetaldehyde + NADPH + H+ (R00746, EC 1.1.1.2). Catalysed by alcohol dehydrogenase (NADP+): BTN_1170.
Ethanol <=> Acetaldehyde. Ethanol + NAD+ <=> Acetaldehyde + NADH + H+ (R00754, EC 1.1.1.1). Catalysed by S-(hydroxymethyl)glutathione dehydrogenase / alcohol dehydrogenase: BTN_1694; alcohol dehydrogenase, propanol-preferring: BTN_5211, BTN_5241; alcohol dehydrogenase: BTN_2750.
5-Phosphoribosylamine <=> 5-Phospho-alpha-D-ribose 1-diphosphate. 5-Phosphoribosylamine + Diphosphate + L-Glutamate <=> L-Glutamine + 5-Phospho-alpha-D-ribose 1-diphosphate + H2O (R01072, EC 2.4.2.14). Catalysed by amidophosphoribosyltransferase: purF (BTN_5465).
L-Leucine <=> 4-Methyl-2-oxopentanoate. L-Leucine + 2-Oxoglutarate <=> 4-Methyl-2-oxopentanoate + L-Glutamate (R01090, EC 2.6.1.42). Catalysed by branched-chain amino acid aminotransferase: ilvE.
Butanoyl-CoA <=> Crotonoyl-CoA. Butanoyl-CoA + NAD+ <=> Crotonoyl-CoA + NADH + H+ (R01171, EC 1.3.1.44). Catalysed by enoyl-[acyl-carrier protein] reductase / trans-2-enoyl-CoA reductase (NAD+): BTN_2427.
Butanoyl-CoA <=> Crotonoyl-CoA. Butanoyl-CoA + FAD <=> FADH2 + Crotonoyl-CoA (R01175, EC 1.3.8.7). Catalysed by acyl-CoA dehydrogenase: BTN_1544, BTN_2095, BTN_2725, BTN_5080, BTN_5094, BTN_5301.
alpha-D-Glucose <=> beta-D-Glucose (R01602, EC 5.1.3.3). Catalysed by aldose 1-epimerase: BTN_2749, BTN_510.
beta-D-Glucose <=> beta-D-Glucose 6-phosphate. ATP + beta-D-Glucose <=> ADP + beta-D-Glucose 6-phosphate (R01600, EC 2.7.1.2). Catalysed by glucokinase: glk.
Apo-[acyl-carrier protein] <=> Acyl-carrier protein. CoA + Apo-[acyl-carrier protein] <=> Adenosine 3',5'-bisphosphate + Acyl-carrier protein (R01625, EC 2.7.8.7). Catalysed by holo-[acyl-carrier protein] synthase: acpS (BTN_3351).
alpha-D-Glucose <=> alpha-D-Glucose 6-phosphate. ATP + alpha-D-Glucose <=> ADP + alpha-D-Glucose 6-phosphate (R01786, EC 2.7.1.2). Catalysed by glucokinase: glk.
(S)-3-Hydroxybutanoyl-CoA <=> Acetoacetyl-CoA. (S)-3-Hydroxybutanoyl-CoA + NAD+ <=> Acetoacetyl-CoA + NADH + H+ (R01975, EC 1.1.1.35). Catalysed by 3-hydroxyacyl-CoA dehydrogenase / enoyl-CoA hydratase / 3-hydroxybutyryl-CoA epimerase: BTN_1086.
N-Acetylornithine <=> N-Acetyl-L-glutamate 5-semialdehyde. N-Acetylornithine + 2-Oxoglutarate <=> N-Acetyl-L-glutamate 5-semialdehyde + L-Glutamate (R02283, EC 2.6.1.11). Catalysed by acetylornithine/N-succinyldiaminopimelate aminotransferase: argD (BTN_1799).
Prunasin <=> Mandelonitrile. Prunasin + H2O <=> Mandelonitrile + D-Glucose (R02558, EC 3.2.1.21). Catalysed by beta-glucosidase: BTN_5498.
Prunasin <=> Amygdalin. Prunasin + D-Glucose <=> Amygdalin + H2O (R02985, EC 3.2.1.21). Catalysed by beta-glucosidase: BTN_5498.
(S)-3-Hydroxybutanoyl-CoA <=> Crotonoyl-CoA. (S)-3-Hydroxybutanoyl-CoA <=> Crotonoyl-CoA + H2O (R03026, EC 4.2.1.17). Catalysed by enoyl-CoA hydratase: BTN_598; 3-hydroxyacyl-CoA dehydrogenase / enoyl-CoA hydratase / 3-hydroxybutyryl-CoA epimerase: BTN_1086.
(S)-2-Methylbutanoyl-CoA <=> 2-Methylbut-2-enoyl-CoA. (S)-2-Methylbutanoyl-CoA + Acceptor <=> 2-Methylbut-2-enoyl-CoA + Reduced acceptor (R03172, EC 1.3.8.7). Catalysed by acyl-CoA dehydrogenase: BTN_1544, BTN_2095, BTN_2725, BTN_5080, BTN_5094, BTN_5301.
Links (S)-2-Methylbutanoyl-CoA and CoA. (S)-2-Methylbutanoyl-CoA + Enzyme N6-(dihydrolipoyl)lysine <=> CoA + [Dihydrolipoyllysine-residue (2-methylpropanoyl)transferase] S-(2-methylbutanoyl)dihydrolipoyllysine (R03174, EC 2.3.1.168). Catalysed by 2-oxoisovalerate dehydrogenase E2 component (dihydrolipoyl transacylase): bkdB (BTN_4712), BTN_5030.
(S,S)-Butane-2,3-diol <=> (S)-Acetoin. (S,S)-Butane-2,3-diol + NAD+ <=> (S)-Acetoin + NADH + H+ (R03707, EC 1.1.1.76). Catalysed by meso-butanediol dehydrogenase / (S,S)-butanediol dehydrogenase / diacetyl reductase: BTN_1077.
5-Phosphoribosylamine <=> 5'-Phosphoribosylglycinamide. ATP + 5-Phosphoribosylamine + Glycine <=> ADP + Orthophosphate + 5'-Phosphoribosylglycinamide (R04144, EC 6.3.4.13). Catalysed by phosphoribosylamine---glycine ligase: purD (BTN_2024).
5'-Phosphoribosylglycinamide <=> 5'-Phosphoribosyl-N-formylglycinamide. 10-Formyltetrahydrofolate + 5'-Phosphoribosylglycinamide <=> Tetrahydrofolate + 5'-Phosphoribosyl-N-formylglycinamide (R04325, EC 2.1.2.2). Catalysed by phosphoribosylglycinamide formyltransferase 1: purN (BTN_1780).
5'-Phosphoribosyl-N-formylglycinamide <=> 2-(Formamido)-N1-(5'-phosphoribosyl)acetamidine. ATP + 5'-Phosphoribosyl-N-formylglycinamide + L-Glutamine + H2O <=> ADP + Orthophosphate + 2-(Formamido)-N1-(5'-phosphoribosyl)acetamidine + L-Glutamate (R04463, EC 6.3.5.3). Catalysed by phosphoribosylformylglycinamidine synthase: purL (BTN_2952).
2-(Formamido)-N1-(5'-phosphoribosyl)acetamidine <=> Aminoimidazole ribotide. ATP + 2-(Formamido)-N1-(5'-phosphoribosyl)acetamidine <=> ADP + Orthophosphate + Aminoimidazole ribotide (R04208, EC 6.3.3.1). Catalysed by phosphoribosylformylglycinamidine cyclo-ligase: purM (BTN_379).
Aminoimidazole ribotide <=> 5-Carboxyamino-1-(5-phospho-D-ribosyl)imidazole. ATP + Aminoimidazole ribotide + HCO3- <=> ADP + Orthophosphate + 5-Carboxyamino-1-(5-phospho-D-ribosyl)imidazole (R07404, EC 6.3.4.18). Catalysed by 5-(carboxyamino)imidazole ribonucleotide synthase: purK (BTN_1676).
5-Carboxyamino-1-(5-phospho-D-ribosyl)imidazole <=> 1-(5-Phospho-D-ribosyl)-5-amino-4-imidazolecarboxylate (R07405, EC 5.4.99.18). Catalysed by 5-(carboxyamino)imidazole ribonucleotide mutase: purE (BTN_1675).
1-(5-Phospho-D-ribosyl)-5-amino-4-imidazolecarboxylate <=> 1-(5'-Phosphoribosyl)-5-amino-4-(N-succinocarboxamide)-imidazole. ATP + 1-(5-Phospho-D-ribosyl)-5-amino-4-imidazolecarboxylate + L-Aspartate <=> ADP + Orthophosphate + 1-(5'-Phosphoribosyl)-5-amino-4-(N-succinocarboxamide)-imidazole (R04591, EC 6.3.2.6). Catalysed by phosphoribosylaminoimidazole-succinocarboxamide synthase: purC (BTN_1674).
1-(5'-Phosphoribosyl)-5-amino-4-(N-succinocarboxamide)-imidazole <=> 1-(5'-Phosphoribosyl)-5-amino-4-imidazolecarboxamide. 1-(5'-Phosphoribosyl)-5-amino-4-(N-succinocarboxamide)-imidazole <=> Fumarate + 1-(5'-Phosphoribosyl)-5-amino-4-imidazolecarboxamide (R04559, EC 4.3.2.2). Catalysed by adenylosuccinate lyase: purB (BTN_474).
1-(5'-Phosphoribosyl)-5-amino-4-imidazolecarboxamide <=> 1-(5'-Phosphoribosyl)-5-formamido-4-imidazolecarboxamide. 10-Formyltetrahydrofolate + 1-(5'-Phosphoribosyl)-5-amino-4-imidazolecarboxamide <=> Tetrahydrofolate + 1-(5'-Phosphoribosyl)-5-formamido-4-imidazolecarboxamide (R04560, EC 2.1.2.3). Catalysed by phosphoribosylaminoimidazolecarboxamide formyltransferase / IMP cyclohydrolase: purH.
5'-Phosphoribosylglycinamide <=> 5'-Phosphoribosyl-N-formylglycinamide. Formate + ATP + 5'-Phosphoribosylglycinamide <=> ADP + Orthophosphate + 5'-Phosphoribosyl-N-formylglycinamide (R06974, EC 6.3.1.21). Catalysed by phosphoribosylglycinamide formyltransferase 2: purT (BTN_1988).
(2S,3S)-3-Hydroxy-2-methylbutanoyl-CoA <=> 2-Methylacetoacetyl-CoA. (2S,3S)-3-Hydroxy-2-methylbutanoyl-CoA + NAD+ <=> 2-Methylacetoacetyl-CoA + NADH + H+ (R04203, EC 1.1.1.35). Catalysed by 3-hydroxyacyl-CoA dehydrogenase / enoyl-CoA hydratase / 3-hydroxybutyryl-CoA epimerase: BTN_1086.
(2S,3S)-3-Hydroxy-2-methylbutanoyl-CoA <=> 2-Methylbut-2-enoyl-CoA. (2S,3S)-3-Hydroxy-2-methylbutanoyl-CoA <=> 2-Methylbut-2-enoyl-CoA + H2O (R04204, EC 4.2.1.17). Catalysed by enoyl-CoA hydratase: BTN_598; 3-hydroxyacyl-CoA dehydrogenase / enoyl-CoA hydratase / 3-hydroxybutyryl-CoA epimerase: BTN_1086.
2-Octaprenyl-6-methoxy-1,4-benzoquinone <=> 2-Octaprenyl-3-methyl-6-methoxy-1,4-benzoquinone. 2-Octaprenyl-6-methoxy-1,4-benzoquinone + S-Adenosyl-L-methionine <=> 2-Octaprenyl-3-methyl-6-methoxy-1,4-benzoquinone + S-Adenosyl-L-homocysteine (R04990). Catalysed by demethylmenaquinone methyltransferase / 2-methoxy-6-polyprenyl-1,4-benzoquinol methylase: BTN_1566.
2-Octaprenyl-3-methyl-5-hydroxy-6-methoxy-1,4-benzoquinone <=> Ubiquinone-8. 2-Octaprenyl-3-methyl-5-hydroxy-6-methoxy-1,4-benzoquinone + S-Adenosyl-L-methionine <=> Ubiquinone-8 + S-Adenosyl-L-homocysteine (R05614, EC 2.1.1.64). Catalysed by 2-polyprenyl-6-hydroxyphenyl methylase / 3-demethylubiquinone-9 3-methyltransferase: ubiG.
Diplopterol <=> Squalene. Squalene + H2O <=> Diplopterol (R07323, EC 4.2.1.129). Catalysed by squalene-hopene/tetraprenyl-beta-curcumene cyclase: shc (BTN_4769).
dTDP-6-deoxy-beta-L-talose <=> dTDP-L-rhamnose (R10279, EC 5.1.3.25). Catalysed by dTDP-L-rhamnose 4-epimerase: BTN_238.
meso-2,3-Butanediol <=> (R)-Acetoin. meso-2,3-Butanediol + NAD+ <=> (R)-Acetoin + NADH + H+ (R10505, EC 1.1.1.-). Catalysed by meso-butanediol dehydrogenase / (S,S)-butanediol dehydrogenase / diacetyl reductase: BTN_1077.
UDP-glucose <=> D-Glucose 1-phosphate. UTP + D-Glucose 1-phosphate <=> Diphosphate + UDP-glucose (R00289, EC 2.7.7.9). Catalysed by UTP--glucose-1-phosphate uridylyltransferase: galU (BTN_2465), galU (BTN_333), galU (BTN_5476).
UDP-glucose <=> Amylose. UDP-glucose + Amylose <=> UDP + Amylose (R00292, EC 2.4.1.11). Catalysed by glycogen synthase: BTN_5334.
D-Fructose <=> D-Fructose 6-phosphate. ATP + D-Fructose <=> ADP + D-Fructose 6-phosphate (R00760, EC 2.7.1.4). Catalysed by fructokinase: BTN_1312, BTN_1701.
UDP-glucose <=> alpha,alpha'-Trehalose 6-phosphate. UDP-glucose + alpha-D-Glucose 6-phosphate <=> UDP + alpha,alpha'-Trehalose 6-phosphate (R02737, EC 2.4.1.15). Catalysed by trehalose 6-phosphate synthase: otsA (BTN_1911), otsA (BTN_3329).
alpha,alpha'-Trehalose 6-phosphate <=> alpha,alpha-Trehalose. alpha,alpha'-Trehalose 6-phosphate + H2O <=> alpha,alpha-Trehalose + Orthophosphate (R02778, EC 3.1.3.12). Catalysed by trehalose 6-phosphate phosphatase: otsB (BTN_3330).
(S)-3-Methyl-2-oxopentanoic acid + Enzyme N6-(lipoyl)lysine <=> [Dihydrolipoyllysine-residue (2-methylpropanoyl)transferase] S-(2-methylbutanoyl)dihydrolipoyllysine + CO2 (R04225, EC 1.2.4.4). Catalysed by 2-oxoisovalerate dehydrogenase E1 component subunit alpha: bkdA1 (BTN_4714), pdhA (BTN_5027); 2-oxoisovalerate dehydrogenase E1 component subunit beta: bkdA2 (BTN_4713), BTN_5028.
Prephytoene diphosphate <=> all-trans-Phytoene + Diphosphate (R07270, EC 2.5.1.32). Catalysed by 15-cis-phytoene synthase: hpnD.
Enzyme N6-(dihydrolipoyl)lysine + NAD+ <=> Enzyme N6-(lipoyl)lysine + NADH + H+ (R07618, EC 1.8.1.4). Catalysed by dihydrolipoyl dehydrogenase: lpdA.
(2E)-3-(4-Hydroxyphenyl)-2-isocyanoprop-2-enoate <=> Paerucumarin (R12884). Catalysed by paerucumarin biosynthesis protein PvcC: BTN_5021.

Other genes on the map
BTN_3369: fatty acid synthesis family protein [K03621; EC 2.3.1.274]
polS (BTN_1700): sorbitol dehydrogenase [K08261; EC 1.1.99.21, 1.1.99.22]
BTN_2672: FAD-NAD(P)-binding family protein [K10531; EC 1.14.13.195, 1.14.13.196]
pvcB (BTN_5020): paerucumarin biosynthesis protein PvcB [K22874; EC 1.14.20.9, 1.14.20.10]
BTN_5019: pyoverdine/dityrosine biosynthesis family protein [K22952; EC 4.1.99.24]
BTN_3278: SCP-2 sterol transfer family protein [K24843]

Modules complete in this genome
Valine/isoleucine biosynthesis, pyruvate => valine / 2-oxobutanoate => isoleucine (M00019)
Shikimate pathway, phosphoenolpyruvate + erythrose-4P => chorismate (M00022)
Tryptophan biosynthesis, chorismate => tryptophan (M00023)
Phenylalanine biosynthesis, chorismate => phenylpyruvate => phenylalanine (M00024)
Histidine biosynthesis, PRPP => histidine (M00026)
Glyoxylate cycle (M00012)
Ubiquinone biosynthesis, prokaryotes, chorismate (+ polyprenyl-PP) => ubiquinol (M00117)
Pantothenate biosynthesis, valine/L-aspartate => pantothenate (M00119)
Threonine biosynthesis, aspartate => homoserine => threonine (M00018)
Heme biosynthesis, plants and bacteria, glutamate => heme (M00121)
Leucine biosynthesis, 2-oxoisovalerate => 2-oxoisocaproate (M00432)
dTDP-L-Rha biosynthesis, Glc-1P => dTDP-L-Rha (M00793)
Ubiquinone biosynthesis, O2-independent, prokaryotes, chorismate (+ polyprenyl-PP) => ubiquinol (M00989)
